# De Novo Triacylglycerol Biosynthesis TG(22:0/18:0/10:0) (SMP0104724, PW105765)

Organism: Rattus norvegicus
Category: Metabolic

## Description
A triglyceride (TG, triacylglycerol, TAG, or triacylglyceride) is an ester derived from glycerol and three fatty acids. Triglycerides are the main constituents of body fat in humans and other animals, as well as vegetable fat. They are also present in the blood to enable the bidirectional transference of adipose fat and blood glucose from the liver, and are a major component of human skin oils (Wikipedia). De novo biosynthesis of triglycerides is also known as the phosphatidic acid pathway, and it is mainly associated with the liver and adipose tissue. All membrane-localized enzymes are coloured dark green in the image. First, dihydroxyacetone phosphate (or glycerone phosphate) from glycolysis is used by the cytosolic enzyme glycerol-3-phosphate dehydrogenase [NAD(+)] to synthesize sn-glycerol 3-phosphate. Second, the mitochondrial outer membrane enzyme glycerol-3-phosphate acyltransferase esterifies an acyl-group to the sn-1 position of sn-glycerol 3-phosphate to form 1-acyl-sn-glycerol 3-phosphate (lysophosphatidic acid or LPA). The next three steps are localized to the endoplasmic reticulum membrane. The enzyme 1-acyl-sn-glycerol-3-phosphate acyltransferase converts LPA into phosphatidic acid (1,2-diacyl-sn-glycerol 3-phosphate) by esterifying an acyl-group to the sn-2 position of the glycerol backbone. Next, magnesium-dependent phosphatidate phosphatase catalyzes the conversion of phosphatidic acid into diacylglycerol. Last, the enzyme diacylglycerol O-acyltransferase synthesizes triacylglycerol from diacylglycerol and a fatty acyl-CoA.

## Reactions and transport
1. NADH + Dihydroxyacetone phosphate + Hydrogen Ion => NAD + Glycerol 3-phosphate; catalysed by Glycerol-3-phosphate dehydrogenase [NAD(+)], cytoplasmic (Gpd1l)
2. Docosanoyl-CoA + Glycerol 3-phosphate => Coenzyme A + LPA(22:0/0:0); catalysed by Glycerol-3-phosphate acyltransferase 2, mitochondrial (Gpat2)
3. Transport: LPA(22:0/0:0) [Mitochondrial Outer Membrane] => LPA(22:0/0:0) [Endoplasmic Reticulum Membrane]
4. Stearoyl-CoA + LPA(22:0/0:0) => Coenzyme A + PA(22:0/18:0); catalysed by 1-acylglycerol-3-phosphate O-acyltransferase 1
5. Water + PA(22:0/18:0) => DG(22:0/18:0/0:0) + Phosphate; catalysed by Lipin 2
6. Decanoyl-CoA + DG(22:0/18:0/0:0) => Coenzyme A + TG(22:0/18:0/10:0); catalysed by Diacylglycerol O-acyltransferase (Dgat1)

## Linked pathways
Glycolysis via Dihydroxyacetone phosphate

## Proteins
Glycerol-3-phosphate dehydrogenase [NAD(+)] (Gpd1l, D3ZAP9); Glycerol-3-phosphate acyltransferase 2, mitochondrial (Gpat2, D3ZI76); 1-acylglycerol-3-phosphate O-acyltransferase 1; Lipin 2; Diacylglycerol O-acyltransferase 1 (Dgat1, Q9ERM3)

## Metabolites
Coenzyme A; DG(22:0/18:0/0:0); Decanoyl-CoA; Dihydroxyacetone phosphate; Docosanoyl-CoA; Glycerol 3-phosphate; Hydrogen Ion; LPA(22:0/0:0); NAD; NADH; PA(22:0/18:0); Phosphate; Stearoyl-CoA; TG(22:0/18:0/10:0); Water